seed.pwy513 in an organism or community that the file does not name
Subsystem of Methanothermobacter_A_sp_ (MetabioinfomicsLab/Sanguineti_2025_code), a genome-scale metabolic model of an organism or community that the file does not name. It holds 8 reactions and 1 gene.

reaction | equation | compartment | EC | gene rule | PMID
rxn00231_c0: Acetamide amidohydrolase | H2O + Acetamide -> NH3 + Acetate | cytosol | 3.5.1.4 | mca_mca_bin_63425_contig_158129_1171_365 | -
rxn01843_c0: 2-phenylacetamide amidohydrolase | H+ + H2O + 2-Phenylacetamide -> NH3 + PACT | cytosol | 3.5.1.4 | mca_mca_bin_63425_contig_158129_1171_365 | -
rxn02222_c0: Indole-3-acetamide amidohydrolase | H2O + Indole-3-acetamide -> NH3 + Indoleacetate | cytosol | 3.5.1.4 | mca_mca_bin_63425_contig_158129_1171_365 | -
rxn02275_c0: 4-Guanidinobutanamide amidohydrolase | H2O + 4-Guanidinobutanamide -> NH3 + 4-Guanidinobutanoate | cytosol | 3.5.1.4 | mca_mca_bin_63425_contig_158129_1171_365 | -
rxn03839_c0: AMID5 | H2O + Acrylamide -> NH3 + Acrylate | cytosol | 3.5.1.4 | mca_mca_bin_63425_contig_158129_1171_365 | -
rxn03869_c0: Acylamide aminohydrolase | H2O + Benzamide -> NH3 + Benzoate | cytosol | 3.5.1.4 | mca_mca_bin_63425_contig_158129_1171_365 | -
rxn06522_c0: Monocarboxylic acid amide amidohydrolase | H2O + Monocarboxylic acid amide -> NH3 + Carboxylic acid | cytosol | 3.5.1.4 | mca_mca_bin_63425_contig_158129_1171_365 | -
rxn38279_c0: Nicotinamidase | H2O + Nicotinamide -> NH3 + Niacin | cytosol | 3.5.1.4 | mca_mca_bin_63425_contig_158129_1171_365 | -